BA (cumbof/muODE): glycerol-3-phosphate to fumarate electron transfer
Organism: an organism or community that the file does not name
7 reactions and 1 gene.

1. fumarate reductase (rxn08527_c0), EC 1.3.5.1
   Fumarate + Menaquinol 8 -> Succinate + Menaquinone 8  (cytosol)
   Genes: AP009256_1_613

2. fumarate reductase complex (i.e. FRD, involved in anaerobic respiration, repressed in aerobic respiration) (rxn09272_c0), EC 1.3.5.1
   Succinate + Ubiquinone-8 -> Fumarate + Ubiquinol-8  (cytosol)
   Genes: AP009256_1_613

3. fumarate reductase (rxn08528_c0), EC 1.3.5.1
   Fumarate + 2-Demethylmenaquinol 8 -> Succinate + 2-Demethylmenaquinone 8  (cytosol)
   Genes: AP009256_1_613

4. Succinic dehydrogenase (rxn09417_c0), EC 1.3.5.1
   Succinate + Ubiquinone-6 -> Fumarate + Ubiquinol-6  (cytosol)
   Genes: AP009256_1_613

5. fumarate reductase (rxn10619_c0), EC 1.3.5.1
   Fumarate + Menaquinol6 -> Succinate + Menaquinone6  (cytosol)
   Genes: AP009256_1_613

6. succinate dehydrogenase (menaquinol 7:0 proton) (rxn13706_c0), EC 1.3.5.1
   Fumarate [cytosol] + mql7 [extracellular space] <-> Succinate [cytosol] + Menaquinone 7 [extracellular space]
   Genes: AP009256_1_613

7. succinate dehydrogenase (methylmenaquinol 7: 0proton) (rxn13707_c0), EC 1.3.5.1
   Fumarate [cytosol] + methymenaquinol 7 [extracellular space] -> Succinate [cytosol] + methylmenaquinone 7 [extracellular space]
   Genes: AP009256_1_613